A KEGG organism pathway
Organism: Chlamydia trachomatis RC-F/69 (Prokaryotes > Bacteria > Chlamydiota > Chlamydia)
Derived from the reference map by orthology, which does not show that the pathway is active here.

Reaction sequence 1 (genes listed for only part of it):
1. CO2 + D-Ribulose 1,5-bisphosphate => 3-Phospho-D-glycerate. Reaction R00024. No gene is listed for this step.
2. 3-Phospho-D-glycerate => 3-Phospho-D-glyceroyl phosphate. ATP + 3-Phospho-D-glycerate <=> ADP + 3-Phospho-D-glyceroyl phosphate (R01512, EC 2.7.2.3). Catalysed by phosphoglycerate kinase: pgk (CTRC69_03695).
3. 3-Phospho-D-glyceroyl phosphate => D-Glyceraldehyde 3-phosphate. D-Glyceraldehyde 3-phosphate + Orthophosphate + NAD+ <=> 3-Phospho-D-glyceroyl phosphate + NADH + H+ (R01061, EC 1.2.1.12). Catalysed by glyceraldehyde 3-phosphate dehydrogenase (phosphorylating): CTRC69_02695.
4. D-Glyceraldehyde 3-phosphate <=> Glycerone phosphate (R01015, EC 5.3.1.1). Catalysed by triosephosphate isomerase (TIM): tpiA (CTRC69_01720).
5. D-Glyceraldehyde 3-phosphate + Glycerone phosphate => D-Fructose 1,6-bisphosphate. D-Fructose 1,6-bisphosphate <=> Glycerone phosphate + D-Glyceraldehyde 3-phosphate (R01068, EC 4.1.2.13). Catalysed by fructose-bisphosphate aldolase, class I: CTRC69_01125.
6. D-Fructose 1,6-bisphosphate => D-Fructose 6-phosphate. Reaction R00762. No gene is listed for this step.
7. D-Fructose 6-phosphate + D-Glyceraldehyde 3-phosphate <=> D-Erythrose 4-phosphate + D-Xylulose 5-phosphate (R01067, EC 2.2.1.1). Catalysed by transketolase: CTRC69_04005.
8. D-Erythrose 4-phosphate + Glycerone phosphate => Sedoheptulose 1,7-bisphosphate. Sedoheptulose 1,7-bisphosphate <=> Glycerone phosphate + D-Erythrose 4-phosphate (R01829, EC 4.1.2.13). Catalysed by fructose-bisphosphate aldolase, class I: CTRC69_01125.
9. From the product of step 7: D-Erythrose 4-phosphate + D-Fructose 6-phosphate => Sedoheptulose 7-phosphate + D-Glyceraldehyde 3-phosphate. Sedoheptulose 7-phosphate + D-Glyceraldehyde 3-phosphate <=> D-Erythrose 4-phosphate + D-Fructose 6-phosphate (R08575, EC 2.2.1.2). Catalysed by transaldolase: CTRC69_01625.
10. From the product of step 8: Sedoheptulose 1,7-bisphosphate => Sedoheptulose 7-phosphate. Reaction R01845. No gene is listed for this step.
11. Sedoheptulose 7-phosphate + D-Glyceraldehyde 3-phosphate <=> D-Ribose 5-phosphate + D-Xylulose 5-phosphate (R01641, EC 2.2.1.1). Catalysed by transketolase: CTRC69_04005.
12. D-Ribose 5-phosphate <=> D-Ribulose 5-phosphate (R01056, EC 5.3.1.6). Catalysed by ribose 5-phosphate isomerase A: CTRC69_01115.
13. From the product of step 11: D-Xylulose 5-phosphate => D-Ribulose 5-phosphate. D-Ribulose 5-phosphate <=> D-Xylulose 5-phosphate (R01529, EC 5.1.3.1). Catalysed by ribulose-phosphate 3-epimerase: CTRC69_00635.
14. D-Ribulose 5-phosphate => D-Ribulose 1,5-bisphosphate. Reaction R01523. No gene is listed for this step.

Further reactions:
* Oxaloacetate => (S)-Malate. (S)-Malate + NAD+ <=> Oxaloacetate + NADH + H+ (R00342, EC 1.1.1.37). Catalysed by malate dehydrogenase: CTRC69_01985.

Name of this pathway: Carbon fixation in photosynthetic organisms - Chlamydia trachomatis RC-F/69
KEGG pathway ctcf00710
Class: Metabolism > Energy metabolism
